v4.1.2 (Halion1/dFBA-Y.lipo): Biosynthesis of antibiotics (part 2 of 3)
Organism: Yarrowia lipolytica
279 reactions and 200 genes.

- D-glucose 6-phosphate <-> D-fructose 6-phosphate in the cytoplasm. glucose-6-phosphate isomerase (EC 5.3.1.9), encoded by YALI0F07711g. PMID 8435847. Reaction included due to orthology and bidirectional BLAST with S. cerevisiae gene, added by getModelFromHomology
- D-fructose 6-phosphate + L-glutamine -> alpha-D-glucosamine 6-phosphate + L-glutamate in the cytoplasm. glutamine-fructose-6-phosphate transaminase (EC 2.6.1.16), encoded by YALI0B21428g. PMID 2656689. Reaction included due to orthology and bidirectional BLAST with S. cerevisiae gene, added by getModelFromHomology
- alpha-D-glucosamine 1-phosphate <-> alpha-D-glucosamine 6-phosphate in the cytoplasm. phosphoglucosamine mutase (EC 5.4.2.3), encoded by YALI0E29579g. PMID 8174553. Reaction included due to orthology and bidirectional BLAST with S. cerevisiae gene, added by getModelFromHomology
- D-mannose 6-phosphate <-> D-fructose 6-phosphate in the cytoplasm. mannose-6-phosphate isomerase (EC 5.3.1.8), encoded by YALI0B18348g. Reaction included due to orthology and bidirectional BLAST with S. cerevisiae gene, added by getModelFromHomology
- ATP + D-fructose 6-phosphate -> ADP + D-fructose 1,6-bisphosphate + H+ in the cytoplasm. phosphofructokinase (EC 2.7.1.11), encoded by YALI0D16357g and YALI0D16357g. PMID 3007939. Reaction included due to bidirectional BLAST with S. cerevisiae gene, added by getModelFromHomology
- D-fructose 1,6-bisphosphate + H2O -> D-fructose 6-phosphate + phosphate in the cytoplasm. fructose-bisphosphatase (EC 3.1.3.11), encoded by YALI0A15972g. Reaction included due to orthology and bidirectional BLAST with S. cerevisiae gene, added by getModelFromHomology
- glyceraldehyde 3-phosphate + NAD + phosphate <-> 1,3-bisphospho-D-glycerate + H+ + NADH in the cytoplasm. glyceraldehyde-3-phosphate dehydrogenase (EC 1.2.1.12), encoded by YALI0C06369g. PMID 3905788. Reaction included due to orthology and bidirectional BLAST with S. cerevisiae gene, added by getModelFromHomology
- 1,3-bisphospho-D-glycerate <-> 2,3-bisphospho-D-glyceric acid + H+ in the cytoplasm. diphosphoglyceromutase (EC 5.4.2.11), encoded by YALI0B02728g. PMID 6313356. Reaction included due to orthology and bidirectional BLAST with S. cerevisiae gene, added by getModelFromHomology
- 1,3-bisphospho-D-glycerate + ADP <-> 3-phosphoglycerate + ATP in the cytoplasm. phosphoglycerate kinase (EC 2.7.2.3), encoded by YALI0D12400g. PMID 6347186. Reaction included due to bidirectional BLAST with S. cerevisiae gene, added by getModelFromHomology
- 3-phosphoglycerate + NAD -> 3-phospho-hydroxypyruvate + H+ + NADH in the cytoplasm. phosphoglycerate dehydrogenase (EC 1.1.1.399, 1.1.1.95), encoded by YALI0F09966g. PMID 12525494. Reaction included due to orthology and bidirectional BLAST with S. cerevisiae gene, added by getModelFromHomology
- 3-phosphoglycerate <-> 2-phospho-D-glyceric acid in the cytoplasm. phosphoglycerate mutase (EC 5.4.2.11), encoded by YALI0B02728g. PMID 3033435. Reaction included due to orthology and bidirectional BLAST with S. cerevisiae gene, added by getModelFromHomology
- 2-phospho-D-glyceric acid <-> H2O + phosphoenolpyruvate in the cytoplasm. enolase (EC 4.2.1.11), encoded by YALI0F16819g. PMID 7520111. Reaction included due to orthology and bidirectional BLAST with S. cerevisiae gene, added by getModelFromHomology
- ADP + H+ + phosphoenolpyruvate -> ATP + pyruvate in the cytoplasm. pyruvate kinase (EC 2.7.1.40), encoded by YALI0F09185g. PMID 6185493. Reaction included due to orthology and bidirectional BLAST with S. cerevisiae gene, added by getModelFromHomology
- D-xylulose 5-phosphate + ribose-5-phosphate <-> glyceraldehyde 3-phosphate + sedoheptulose 7-phosphate in the cytoplasm. transketolase 1 (EC 2.2.1.1), encoded by YALI0E06479g. PMID 8268320. Reaction included due to orthology and bidirectional BLAST with S. cerevisiae gene, added by getModelFromHomology
- dihydroxyacetone phosphate <-> glyceraldehyde 3-phosphate in the cytoplasm. triose-phosphate isomerase (EC 5.3.1.1), encoded by YALI0F05214g. PMID 6759603. Reaction included due to orthology and bidirectional BLAST with S. cerevisiae gene, added by getModelFromHomology
- ATP + sedoheptulose 7-phosphate -> ADP + H+ + sedoheptulose 1,7-bisphosphate in the cytoplasm. phosphofructokinase (s7p) (EC 2.7.1.11), encoded by YALI0D16357g and YALI0D16357g. Reaction included due to bidirectional BLAST with S. cerevisiae gene, added by getModelFromHomology
- sedoheptulose 1,7-bisphosphate -> phosphate + sedoheptulose 7-phosphate in the cytoplasm. sedoheptulose bisphosphatase (EC 3.1.3.37), encoded by YALI0D09229g. PMID 21663798, 22672422. Reaction included due to orthology and bidirectional BLAST with S. cerevisiae gene, added by getModelFromHomology
- H2O + L-glutamine + PRPP -> 5-phosphoribosylamine + diphosphate + L-glutamate in the cytoplasm. phosphoribosylpyrophosphate amidotransferase (EC 2.4.2.14), encoded by YALI0B15304g. Reaction included due to orthology and bidirectional BLAST with S. cerevisiae gene, added by getModelFromHomology
- D-ribulose 5-phosphate <-> D-xylulose 5-phosphate in the cytoplasm. ribulose 5-phosphate 3-epimerase (EC 5.1.3.1), encoded by YALI0C11880g. PMID 9032985. Reaction included due to orthology and bidirectional BLAST with S. cerevisiae gene, added by getModelFromHomology
- S-adenosyl-L-methionine + zymosterol -> fecosterol + H+ + S-adenosyl-L-homocysteine in the cytoplasm. S-adenosyl-methionine delta-24-sterol-c-methyltransferase (EC 2.1.1.41), encoded by YALI0F08701g. Reaction included due to orthology and bidirectional BLAST with S. cerevisiae gene, added by getModelFromHomology
- fecosterol -> episterol in the cytoplasm. C-8 sterol isomerase (EC 5.-.-.-), encoded by YALI0B17204g or YALI0E32065g. Reaction included due to orthology and bidirectional BLAST with S. cerevisiae gene, added by getModelFromHomology
- episterol + H+ + NADPH + oxygen -> ergosta-5,7,24(28)-trien-3beta-ol + 2 H2O + NADP(+) in the cytoplasm. C-5 sterol desaturase (EC 1.14.19.20), encoded by YALI0D20878g. Reaction included due to orthology and bidirectional BLAST with S. cerevisiae gene, added by getModelFromHomology
- ergosta-5,7,24(28)-trien-3beta-ol + H+ + NADPH + oxygen -> ergosta-5,7,22,24(28)-tetraen-3beta-ol + 2 H2O + NADP(+) in the cytoplasm. C-22 sterol desaturase (NADP) (EC 1.14.19.41), encoded by YALI0A18062g. Reaction included due to orthology and bidirectional BLAST with S. cerevisiae gene, added by getModelFromHomology
- isopentenyl diphosphate <-> prenyl diphosphate in the cytoplasm. isopentenyl-diphosphate D-isomerase (EC 5.3.3.2), encoded by YALI0F04015g. Reaction included due to orthology and bidirectional BLAST with S. cerevisiae gene, added by getModelFromHomology
- (R)-mevalonate + CTP -> (R)-5-phosphomevalonic acid + CDP + H+ in the cytoplasm. mevalonate kinase (ctp) (EC 2.7.1.36), encoded by YALI0B16038g. Reaction included due to orthology with S. cerevisiae gene, added by getModelFromHomology
- ATP + CDP -> ADP + CTP in the cytoplasm. nucleoside diphosphate kinase (EC 2.7.4.6), encoded by YALI0F09229g. Reaction included due to orthology with S. cerevisiae gene, added by getModelFromHomology
- (R)-mevalonate + GTP -> (R)-5-phosphomevalonic acid + GDP + H+ in the cytoplasm. mevalonate kinase (gtp) (EC 2.7.1.36), encoded by YALI0B16038g. Reaction included due to orthology with S. cerevisiae gene, added by getModelFromHomology
- (R)-mevalonate + UTP -> (R)-5-phosphomevalonic acid + H+ + UDP in the cytoplasm. mevalonate kinase (UTP) (EC 2.7.1.36), encoded by YALI0B16038g. Reaction included due to orthology with S. cerevisiae gene, added by getModelFromHomology
- acetyl-CoA + L-homoserine -> CoA + O-acetyl-L-homoserine in the cytoplasm. homoserine O-trans-acetylase (EC 2.3.1.31), encoded by YALI0E00836g. PMID 16232856. Reaction included due to orthology and bidirectional BLAST with S. cerevisiae gene, added by getModelFromHomology
- methanethiol + O-acetyl-L-homoserine -> acetate + H+ + L-methionine in the cytoplasm. O-acetylhomoserine (thiol)-lyase (EC 2.5.1.47, 2.5.1.49), encoded by YALI0D25168g. PMID 15042590. Reaction included due to orthology and bidirectional BLAST with S. cerevisiae gene, added by getModelFromHomology
- hydrogen sulfide + O-acetyl-L-homoserine -> acetate + H+ + L-homocysteine in the cytoplasm. O-acetylhomoserine (thiol)-lyase (EC 2.5.1.47, 2.5.1.49), encoded by YALI0D25168g. PMID 15042590. Reaction included due to orthology and bidirectional BLAST with S. cerevisiae gene, added by getModelFromHomology
- (S)-malate + NAD <-> H+ + NADH + oxaloacetate in the cytoplasm. malate dehydrogenase, cytoplasmic (EC 1.1.1.37), encoded by YALI0E14190g. PMID 11914276. Reaction included due to bidirectional BLAST with S. cerevisiae gene, added by getModelFromHomology
- ATP + oxaloacetate -> ADP + CO2 + phosphoenolpyruvate in the cytoplasm. phosphoenolpyruvate carboxykinase (EC 4.1.1.49), encoded by YALI0C16995g. Reaction included due to orthology and bidirectional BLAST with S. cerevisiae gene, added by getModelFromHomology
- ATP + H+ + L-2-aminoadipate + NADPH -> AMP + diphosphate + L-allysine + NADP(+) in the cytoplasm. L-aminoadipate-semialdehyde dehydrogenase (NADPH) (EC 1.2.1.31, 1.2.1.95, 2.7.8.7), encoded by YALI0E06457g and YALI0E09306g. PMID 3928261. Reaction included due to orthology with S. cerevisiae gene, added by getModelFromHomology
- (2S)-2-isopropyl-3-oxosuccinate + H+ -> 4-methyl-2-oxopentanoate + CO2 in the mitochondrion. 2-oxo-4-methyl-3-carboxypentanoate decarboxylation (EC 2.6.1.42), encoded by YALI0D01265g. Reaction included due to orthology and bidirectional BLAST with S. cerevisiae gene, added by getModelFromHomology
- 2-oxoglutarate + L-leucine <-> 4-methyl-2-oxopentanoate + L-glutamate in the mitochondrion. leucine transaminase (EC 2.6.1.42), encoded by YALI0D01265g. PMID 8798704. Reaction included due to orthology and bidirectional BLAST with S. cerevisiae gene, added by getModelFromHomology
- 2-acetamido-5-oxopentanoate + L-glutamate -> 2-oxoglutarate + N(2)-acetyl-L-ornithine in the mitochondrion. acteylornithine transaminase (EC 2.6.1.11), encoded by YALI0D22847g. Reaction included due to orthology and bidirectional BLAST with S. cerevisiae gene, added by getModelFromHomology
- 2-oxoglutarate + L-isoleucine <-> (S)-3-methyl-2-oxopentanoate + L-glutamate in the mitochondrion. isoleucine transaminase (EC 2.6.1.42), encoded by YALI0D01265g. PMID 8798704. Reaction included due to orthology and bidirectional BLAST with S. cerevisiae gene, added by getModelFromHomology
- L-glutamate + oxaloacetate -> 2-oxoglutarate + L-aspartate in the mitochondrion. aspartate transaminase (EC 2.6.1.1), encoded by YALI0B02178g or YALI0F29337g. PMID 1482685. Reaction included due to orthology with S. cerevisiae gene
- 2-oxoglutarate + erythro-4-hydroxy-L-glutamic acid -> L-glutamate + 4-hydroxy-2-oxoglutarate in the mitochondrion. L-erythro-4-hydroxyglutamate:2-oxoglutarate aminotransferase (EC 2.6.1.1), encoded by YALI0B02178g or YALI0F29337g. Reaction included due to orthology with S. cerevisiae gene
- acetyl-CoA + L-glutamate -> CoA + H+ + N-acetyl-L-glutamate in the mitochondrion. N-acteylglutamate synthase (EC 2.3.1.1, 2.3.1.35), encoded by YALI0E13057g. Reaction included due to bidirectional BLAST with S. cerevisiae gene, added by getModelFromHomology
- ATP + N-acetyl-L-glutamate -> ADP + N-acetyl-L-gamma-glutamyl phosphate in the mitochondrion. acetylglutamate kinase (EC 1.2.1.38, 2.7.2.8), encoded by YALI0B17666g. Reaction included due to orthology and bidirectional BLAST with S. cerevisiae gene, added by getModelFromHomology
- H+ + N-acetyl-L-gamma-glutamyl phosphate + NADPH -> 2-acetamido-5-oxopentanoate + NADP(+) + phosphate in the mitochondrion. N-acetyl-g-glutamyl-phosphate reductase (EC 1.2.1.38, 2.7.2.8), encoded by YALI0B17666g. Reaction included due to orthology and bidirectional BLAST with S. cerevisiae gene, added by getModelFromHomology
- acetaldehyde + H2O + NADP(+) -> acetate + 2 H+ + NADPH in the mitochondrion. aldehyde dehydrogenase (acetylaldehyde, NADP) (EC 1.2.1.5), encoded by YALI0C03025g or YALI0D07942g or YALI0E00264g or YALI0F04444g. PMID 15256563. Reaction included due to orthology with S. cerevisiae gene, added by getModelFromHomology
- acetate + ATP + CoA -> acetyl-CoA + AMP + diphosphate in the mitochondrion. acetyl-CoA synthetase (EC 6.2.1.1), encoded by YALI0F05962g. Reaction included due to bidirectional BLAST with S. cerevisiae gene, added by getModelFromHomology
- 2 acetyl-CoA -> acetoacetyl-CoA + CoA in the mitochondrion. acetyl-CoA C-acetyltransferase (EC 2.3.1.9), encoded by YALI0B08536g or YALI0E11099g.
- acetoacetyl-CoA + acetyl-CoA + H2O -> 3-hydroxy-3-methylglutaryl-CoA + CoA + H+ in the mitochondrion. hydroxymethylglutaryl CoA synthase (EC 2.3.3.10), encoded by YALI0F30481g. Reaction included due to orthology and bidirectional BLAST with S. cerevisiae gene, added by getModelFromHomology
- acetyl-CoA + H2O + oxaloacetate -> citrate + CoA + H+ in the mitochondrion. citrate synthase (EC 2.3.3.1), encoded by YALI0E00638g or YALI0E02684g. PMID 9140965. Reaction included due to orthology and bidirectional BLAST with S. cerevisiae gene, added by getModelFromHomology
- citrate <-> cis-aconitate + H2O in the mitochondrion. citrate to cis-aconitate(3-) (EC 4.2.1.3), encoded by YALI0D09361g or YALI0E14949g. PMID 21623372.
- cis-aconitate + H2O <-> isocitrate in the mitochondrion. cis-aconitate(3-) to isocitrate (EC 4.2.1.3), encoded by YALI0D09361g or YALI0E14949g. PMID 21623372.
- isocitrate + NAD -> 2-oxoglutarate + CO2 + NADH in the mitochondrion. isocitrate dehydrogenase (NAD+) (EC 1.1.1.41), encoded by YALI0D06303g or (YALI0E05137g and YALI0D06303g) or YALI0E05137g. PMID 1644826.
- 2-oxoglutarate + H+ + lipoamide -> CO2 + S(8)-succinyldihydrolipoamide in the mitochondrion. oxoglutarate dehydrogenase (lipoamide) (EC 1.2.4.2, 1.8.1.4, 2.3.1.61), encoded by YALI0E16929g and YALI0D20768g and YALI0E33517g. PMID 10224250. Reaction included due to bidirectional BLAST with S. cerevisiae gene, added by getModelFromHomology
- CoA + S(8)-succinyldihydrolipoamide -> dihydrolipoamide + succinyl-CoA in the mitochondrion. oxoglutarate dehydrogenase (dihydrolipoamide S-succinyltransferase) (EC 1.2.4.2, 1.8.1.4, 2.3.1.61), encoded by YALI0E16929g and YALI0D20768g and YALI0E33517g. PMID 2178788. Reaction included due to bidirectional BLAST with S. cerevisiae gene, added by getModelFromHomology
- dihydrolipoamide + NAD -> H+ + lipoamide + NADH in the mitochondrion. glycine-cleavage complex (lipoamide) (EC 1.2.4.2, 1.4.4.2, 1.8.1.4, 2.1.2.10, 2.3.1.61), encoded by YALI0E00242g and YALI0F02849g and YALI0D20768g and YALI0A09856g. Reaction included due to orthology and bidirectional BLAST with S. cerevisiae gene, added by getModelFromHomology, manual curated grRules
- H+ + L-glycine + lipoamide -> CO2 + S(8)-aminomethyldihydrolipoamide in the mitochondrion. glycine-cleavage complex (lipoamide) (EC 1.4.4.2, 1.8.1.4, 2.1.2.10), encoded by YALI0E00242g and YALI0F02849g and YALI0D20768g and YALI0A09856g. Reaction included due to orthology and bidirectional BLAST with S. cerevisiae gene, added by getModelFromHomology, manual curated grRules
- S(8)-aminomethyldihydrolipoamide + THF -> 5,10-methylenetetrahydrofolate + ammonium + dihydrolipoamide in the mitochondrion. glycine-cleavage system (lipoamide) (EC 1.4.4.2, 1.8.1.4, 2.1.2.10), encoded by YALI0E00242g and YALI0F02849g and YALI0D20768g and YALI0A09856g. Reaction included due to orthology and bidirectional BLAST with S. cerevisiae gene, added by getModelFromHomology, manual curated grRules
- L-serine + THF <-> 5,10-methylenetetrahydrofolate + H2O + L-glycine in the mitochondrion. glycine hydroxymethyltransferase (EC 2.1.2.1), encoded by YALI0D22484g or YALI0E16346g. PMID 22672422, 8852837.
- L-glycine + NAD + THF -> 5,10-methylenetetrahydrofolate + ammonium + CO2 + NADH in the mitochondrion. glycine cleavage system (EC 1.4.4.2, 1.8.1.4, 2.1.2.10), encoded by YALI0E00242g and YALI0F02849g and YALI0D20768g and YALI0A09856g. Reaction included due to orthology and bidirectional BLAST with S. cerevisiae gene, added by getModelFromHomology, manual curated grRules
- H+ + L-glycine + lipoylprotein -> CO2 + S(8)-aminomethyldihydrolipoylprotein in the mitochondrion. glycine-cleavage complex (lipoylprotein) (EC 1.4.4.2, 1.8.1.4, 2.1.2.10), encoded by YALI0E00242g and YALI0F02849g and YALI0D20768g and YALI0A09856g. Reaction included due to orthology and bidirectional BLAST with S. cerevisiae gene, added by getModelFromHomology, manual curated grRules
- S(8)-aminomethyldihydrolipoylprotein + THF -> 5,10-methylenetetrahydrofolate + ammonium + dihydrolipoylprotein in the mitochondrion. glycine-cleavage complex (lipoylprotein) (EC 1.4.4.2, 1.8.1.4, 2.1.2.10), encoded by YALI0E00242g and YALI0F02849g and YALI0D20768g and YALI0A09856g. Reaction included due to orthology and bidirectional BLAST with S. cerevisiae gene, added by getModelFromHomology, manual curated grRules
- dihydrolipoylprotein + NAD -> H+ + lipoylprotein + NADH in the mitochondrion. glycine-cleavage complex (lipoylprotein) (EC 1.4.4.2, 1.8.1.4, 2.1.2.10), encoded by YALI0E00242g and YALI0F02849g and YALI0D20768g and YALI0A09856g. Reaction included due to orthology and bidirectional BLAST with S. cerevisiae gene, added by getModelFromHomology, manual curated grRules
- ADP + phosphate + succinyl-CoA -> ATP + CoA + succinate in the mitochondrion. succinate-CoA ligase (ADP-forming) (EC 6.2.1.5), encoded by YALI0D04741g and YALI0E24013g. PMID 9874242. Reaction included due to orthology and bidirectional BLAST with S. cerevisiae gene, added by getModelFromHomology
- succinate + ubiquinone-6 <-> fumarate + ubiquinol-6 in the mitochondrion. succinate dehydrogenase (ubiquinone-6) (EC 1.3.5.1), encoded by YALI0A14784g and YALI0D11374g and YALI0E29667g and YALI0D23397g. PMID 9929002. Reaction included due to orthology and bidirectional BLAST with S. cerevisiae gene, added by getModelFromHomology, manual curated grRules
- fumarate + H2O <-> (S)-malate in the mitochondrion. fumarase (EC 4.2.1.2), encoded by YALI0C06776g. PMID 9627400. Reaction included due to orthology and bidirectional BLAST with S. cerevisiae gene, added by getModelFromHomology
- (S)-malate + NAD <-> H+ + NADH + oxaloacetate in the mitochondrion. malate dehydrogenase (EC 1.1.1.37), encoded by YALI0D16753g or YALI0E14190g. PMID 9175438.
- H2O + oxaloacetate + propionyl-CoA -> 2-methylcitrate + CoA + H+ in the mitochondrion. 2-methylcitrate synthase (EC 2.3.3.1), encoded by YALI0E00638g or YALI0E02684g. PMID 16332871.
- 2-oxoglutarate + L-valine <-> 3-methyl-2-oxobutanoate + L-glutamate in the mitochondrion. valine transaminase, mitochondiral (EC 2.6.1.42), encoded by YALI0D01265g. PMID 9748245. Reaction included due to orthology and bidirectional BLAST with S. cerevisiae gene, added by getModelFromHomology
- L-glutamate + N(2)-acetyl-L-ornithine -> N-acetyl-L-glutamate + ornithine in the mitochondrion. ornithine transacetylase (EC 2.3.1.1, 2.3.1.35), encoded by YALI0E13057g. Reaction included due to bidirectional BLAST with S. cerevisiae gene, added by getModelFromHomology
- 2-oxoglutarate + acetyl-CoA + H2O -> CoA + H+ + homocitrate in the mitochondrion. homocitrate synthase (EC 2.3.3.14), encoded by YALI0F31075g. Reaction included due to orthology and bidirectional BLAST with S. cerevisiae gene, added by getModelFromHomology
- homocitrate <-> but-1-ene-1,2,4-tricarboxylic acid + H2O in the mitochondrion. 2-methylcitrate dehydratase (EC 4.2.1.36), encoded by YALI0E02728g. PMID 5908136. Reaction included due to orthology and bidirectional BLAST with S. cerevisiae gene, added by getModelFromHomology
- but-1-ene-1,2,4-tricarboxylic acid + H2O <-> homoisocitrate in the mitochondrion. homoacontinate hydratase (EC 4.2.1.36), encoded by YALI0E02728g. PMID 2507177. Reaction included due to orthology and bidirectional BLAST with S. cerevisiae gene, added by getModelFromHomology
- homoisocitrate + NAD -> 2-oxoadipic acid + CO2 + H+ + NADH in the mitochondrion. homoisocitrate dehydrogenase (EC 1.1.1.87), encoded by YALI0D10593g. PMID 10714900. Reaction included due to orthology and bidirectional BLAST with S. cerevisiae gene, added by getModelFromHomology
- isocitrate + NADP(+) -> 2-oxoglutarate + CO2 + NADPH in the mitochondrion. isocitrate dehydrogenase (EC 1.1.1.42), encoded by YALI0F04095g. PMID 1989987, 8099357. Reaction included due to bidirectional BLAST with S. cerevisiae gene, added by getModelFromHomology
- H2O + indol-3-ylacetaldehyde + NADP(+) -> 2 H+ + indole-3-acetate + NADPH in the mitochondrion. aldehyde dehydrogenase (indole-3-acetaldehyde, NADP) (EC 1.2.1.5), encoded by YALI0C03025g or YALI0D07942g or YALI0E00264g or YALI0F04444g. PMID 9675847. Reaction included due to orthology with S. cerevisiae gene, added by getModelFromHomology
- adenosine 3',5'-bismonophosphate + H2O -> AMP + phosphate in the cytoplasm. 3',5'-bisphosphate nucleotidase (EC 3.1.3.7), encoded by YALI0F27665g. PMID 7809627. Reaction included due to orthology and bidirectional BLAST with S. cerevisiae gene, added by getModelFromHomology
- H+ + 2 pyruvate -> 2-acetyllactic acid + CO2 in the mitochondrion. acetolactate synthase (EC 2.2.1.6), encoded by YALI0C00253g or (YALI0C09636g and YALI0C00253g). PMID 8972574. Reaction included due to orthology and bidirectional BLAST with S. cerevisiae gene, added by getModelFromHomology, manual curated grRules
- 2-acetyllactic acid + H+ + NADPH -> (R)-2,3-dihydroxy-3-methylbutanoate + NADP(+) in the mitochondrion. acetohydroxy acid isomeroreductase (EC 1.1.1.86), encoded by YALI0D03135g. PMID 8972574. Reaction included due to orthology and bidirectional BLAST with S. cerevisiae gene, added by getModelFromHomology
- (R)-2,3-dihydroxy-3-methylbutanoate -> 3-methyl-2-oxobutanoate + H2O in the mitochondrion. dihydroxy-acid dehydratase (2,3-dihydroxy-3-methylbutanoate) (EC 4.2.1.9), encoded by YALI0C23408g. PMID 14576278. Reaction included due to orthology and bidirectional BLAST with S. cerevisiae gene, added by getModelFromHomology
- 3-oxooctadecanoyl-CoA + CoA -> acetyl-CoA + palmitoyl-CoA in the peroxisome. acetyl-CoA C-acyltransferase (palmitoyl-CoA) (EC 2.3.1.16), encoded by YALI0E18568g. Reaction included due to orthology and bidirectional BLAST with S. cerevisiae gene, added by getModelFromHomology
- acetyl-CoA + H2O + oxaloacetate -> CoA + H+ + citrate in the peroxisome. citrate synthase, peroxisomal (EC 2.3.3.16), encoded by YALI0E00638g or YALI0E02684g. PMID 10587442. Reaction included due to bidirectional BLAST with S. cerevisiae gene, added by getModelFromHomology
- 3-oxohexacosanoyl-CoA + CoA -> acetyl-CoA + tetracosanoyl-CoA in the peroxisome. acetyl-CoA C-acyltransferase (tetracosanoyl-CoA) (EC 2.3.1.16), encoded by YALI0E18568g. Reaction included due to orthology and bidirectional BLAST with S. cerevisiae gene, added by getModelFromHomology
- 3-oxopalmitoyl-CoA + CoA -> acetyl-CoA + myristoyl-CoA in the peroxisome. acetyl-CoA C-acyltransferase (myristoyl-CoA) (EC 2.3.1.16), encoded by YALI0E18568g. Reaction included due to orthology and bidirectional BLAST with S. cerevisiae gene, added by getModelFromHomology
- 3-oxotetradecanoyl-CoA + CoA -> acetyl-CoA + lauroyl-CoA in the peroxisome. acetyl-CoA C-acyltransferase (lauroyl-CoA) (EC 2.3.1.16), encoded by YALI0E18568g. Reaction included due to orthology and bidirectional BLAST with S. cerevisiae gene, added by getModelFromHomology
- 3-oxodecanoyl-CoA + CoA -> acetyl-CoA + octanoyl-CoA in the peroxisome. acetyl-CoA C-acyltransferase (octanoyl-CoA) (EC 2.3.1.16), encoded by YALI0E18568g. Reaction included due to orthology and bidirectional BLAST with S. cerevisiae gene, added by getModelFromHomology
- 3-oxolauroyl-CoA + CoA -> acetyl-CoA + decanoyl-CoA in the peroxisome. acetyl-CoA C-acyltransferase (decanoyl-CoA) (EC 2.3.1.16), encoded by YALI0E18568g. Reaction included due to orthology and bidirectional BLAST with S. cerevisiae gene, added by getModelFromHomology
- ATP + CoA + acetate -> acetyl-CoA + AMP + diphosphate in the nucleus. acetyl-CoA synthetase nuclear (EC 6.2.1.1), encoded by YALI0F05962g. PMID 16857587. Reaction included due to bidirectional BLAST with S. cerevisiae gene, added by getModelFromHomology
- 2-oxoglutarate + acetyl-CoA + H2O -> CoA + H+ + homocitrate in the nucleus. homocitrate synthase (EC 2.3.3.14), encoded by YALI0F31075g. Reaction included due to orthology and bidirectional BLAST with S. cerevisiae gene, added by getModelFromHomology
- AMP + H+ + H2O -> ammonium + IMP in the cytoplasm. adenosine monophosphate deaminase (EC 3.5.4.6), encoded by YALI0E11495g. Reaction included due to orthology and bidirectional BLAST with S. cerevisiae gene, added by getModelFromHomology
- AMP + ATP -> 2 ADP in the cytoplasm. adenylate kinase (EC 2.7.4.3), encoded by YALI0B00704g. Reaction included due to bidirectional BLAST with S. cerevisiae gene, added by getModelFromHomology
- AMP + ATP -> 2 ADP in the mitochondrion. adenylate kinase (EC 2.7.4.10), encoded by YALI0F26521g. Reaction included due to orthology and bidirectional BLAST with S. cerevisiae gene, added by getModelFromHomology
- AMP + GTP <-> ADP + GDP in the mitochondrion. adenylate kinase (GTP) (EC 2.7.4.10), encoded by YALI0F26521g. Reaction included due to orthology and bidirectional BLAST with S. cerevisiae gene, added by getModelFromHomology
- adenylo-succinate <-> AMP + fumarate in the cytoplasm. adenylosuccinate lyase (EC 4.3.2.2), encoded by YALI0B17402g. Reaction included due to orthology and bidirectional BLAST with S. cerevisiae gene, added by getModelFromHomology
- (N(omega)-L-arginino)succinic acid <-> fumarate + L-arginine in the cytoplasm. argininosuccinate lyase (EC 4.3.2.1), encoded by YALI0D26367g. Reaction included due to orthology and bidirectional BLAST with S. cerevisiae gene, added by getModelFromHomology
- fumarate + H2O <-> (S)-malate in the cytoplasm. fumarase, cytoplasmic (EC 4.2.1.2), encoded by YALI0C06776g. PMID 11585823, 20231875. Reaction included due to orthology and bidirectional BLAST with S. cerevisiae gene, added by getModelFromHomology